Arginine and proline metabolism in an organism or community that the file does not name
Subsystem of gapfilled_cpd00067_c0 (C-CoMP-STC/GEM-mit1002), a genome-scale metabolic model of an organism or community that the file does not name. It holds 29 reactions and 31 genes.
The model file names no subsystems; reactions are grouped by the subsystem or pathway that their identifiers have in BiGG, VMH, KEGG or MetaCyc, so a group may be only a fragment of its pathway.

1. Proline dehydrogenase (rxn09188_c0), EC 1.5.99.8
   FAD + L-Proline <=> FADH2 + 1-Pyrroline-5-carboxylate  (cytosol)
   Genes: 617

2. L-Proline:NADP+ 5-oxidoreductase (rxn00931_c0), EC 1.5.1.2
   NADP + L-Proline <=> NADPH + 2 H+ + 1-Pyrroline-5-carboxylate  (cytosol)
   Genes: 2959

3. L-Proline:NAD+ 5-oxidoreductase (rxn00929_c0), EC 1.5.1.2
   NAD + L-Proline <=> NADH + 2 H+ + 1-Pyrroline-5-carboxylate  (cytosol)
   Genes: 2959

4. 4-Guanidinobutanamide amidohydrolase (rxn02275_c0), EC 3.5.1.4
   H2O + 4-Guanidinobutanamide => NH3 + 4-Guanidinobutanoate  (cytosol)
   Genes: 3639

5. L-arginine carboxy-lyase (agmatine-forming) (rxn00405_c0), EC 4.1.1.19
   L-Arginine + H+ => CO2 + Agmatine  (cytosol)
   Genes: 3784

6. Agmatine iminohydrolase (rxn01029_c0), EC 3.5.3.12
   H2O + Agmatine => NH3 + N-Carbamoylputrescine  (cytosol)
   Genes: 3638

7. N-Carbamoylputrescine amidohydrolase (rxn00853_c0), EC 3.5.1.53
   H2O + 2 H+ + N-Carbamoylputrescine => CO2 + NH3 + Putrescine  (cytosol)
   Genes: 3639

8. carboxyspermidine:NADP+ oxidoreductase (rxn15947_c0), EC 1.5.1.-, 1.5.1.43
   NADPH + H+ + Putrescine + L-Aspartate4-semialdehyde <=> H2O + NADP + (2S)-2-amino-5-[(3-aminopropyl)amino]pentanoate  (cytosol)
   Genes: 3004

9. carboxyspermidine carboxy-lyase (spermidine-forming) (rxn15949_c0), EC 4.1.1.-, 4.1.1.96
   H+ + (2S)-2-amino-5-[(3-aminopropyl)amino]pentanoate => CO2 + Spermidine  (cytosol)
   Genes: 3005

10. putrescine:2-oxoglutarate aminotransferase (rxn00856_c0), EC 2.6.1.29, 2.6.1.82
   2-Oxoglutarate + Putrescine <=> L-Glutamate + 4-Aminobutanal  (cytosol)

11. N2-succinyl-L-ornithine:2-oxoglutarate 5-aminotransferase (rxn02944_c0), EC 2.6.1.13, 2.6.1.81
   2-Oxoglutarate + N2-Succinyl-L-ornithine <=> L-Glutamate + N-Succinyl-L-glutamate 5-semialdehyde  (cytosol)
   Genes: 421

12. ATP:L-glutamate 5-phosphotransferase (rxn00179_c0), EC 2.7.2.11
   ATP + L-Glutamate => ADP + L-Glutamyl 5-phosphate  (cytosol)
   Genes: 1806 or 3935

13. L-glutamate-5-semialdehyde:NADP+ 5-oxidoreductase (phosphorylating) (rxn02373_c0), EC 1.2.1.41
   NADPH + H+ + L-Glutamyl 5-phosphate => NADP + Phosphate + L-Glutamate5-semialdehyde  (cytosol)
   Genes: 1807

14. L-Glutamate 5-semialdehyde:NAD+ oxidoreductase (rxn00183_c0), EC 1.2.1.88, 1.5.1.12
   H2O + NAD + L-Glutamate5-semialdehyde => NADH + L-Glutamate + 2 H+  (cytosol)
   Genes: 3658 or 617

15. Acetyl-CoA:L-glutamate N-acetyltransferase (rxn00192_c0), EC 2.3.1.1
   Acetyl-CoA + L-Glutamate => CoA + H+ + N-Acetyl-L-glutamate  (cytosol)
   Genes: 452 or 967 or 3042 or 2496 or 3904 or 2461 or 1352

16. ATP:N-acetyl-L-glutamate 5-phosphotransferase (rxn01917_c0), EC 2.7.2.8
   ATP + N-Acetyl-L-glutamate <=> ADP + n-acetylglutamyl-phosphate  (cytosol)
   Genes: 456

17. N-acetyl-L-glutamate-5-semialdehyde:NADP+ 5-oxidoreductase (phosphrylating) (rxn02465_c0), EC 1.2.1.38
   NADPH + H+ + n-acetylglutamyl-phosphate => NADP + Phosphate + 2-Acetamido-5-oxopentanoate  (cytosol)
   Genes: 457

18. N-succinyl-L-glutamate amidohydrolase (rxn00291_c0), EC 3.5.1.96
   H2O + N-Succinyl-L-glutamate <=> L-Glutamate + Succinate  (cytosol)
   Genes: 1475

19. L-Ornithine:2-oxo-acid aminotransferase (rxn00467_c0), EC 2.6.1.13
   2-Oxoglutarate + Ornithine <=> L-Glutamate + L-Glutamate5-semialdehyde  (cytosol)

20. L-glutamate 5-semialdehyde dehydratase (spontaneous) (rxn02374_c0)
   L-Glutamate5-semialdehyde => H2O + H+ + 1-Pyrroline-5-carboxylate  (cytosol)

21. N-succinyl-L-glutamate 5-semialdehyde:NAD+ oxidoreductase (rxn03422_c0), EC 1.2.1.-, 1.2.1.71
   H2O + NAD + N-Succinyl-L-glutamate 5-semialdehyde => NADH + 2 H+ + N-Succinyl-L-glutamate  (cytosol)
   Genes: 419

22. 4-Aminobutyraldehyde:NAD+ oxidoreductase (rxn01459_c0), EC 1.2.1.3
   H2O + NADP + 4-Aminobutanal => NADPH + 2 H+ + GABA  (cytosol)
   Genes: 517 or 3212

23. 4-aminobutanal:NAD+ 1-oxidoreductase (rxn01851_c0), EC 1.2.1.-, 1.2.1.19, 1.2.1.3
   H2O + NAD + 4-Aminobutanal => NADH + 2 H+ + GABA  (cytosol)
   Genes: 517 or 3212

24. succinyl-CoA:L-arginine N2-succinyltransferase (rxn00601_c0), EC 2.3.1.109
   L-Arginine + Succinyl-CoA => CoA + H+ + N2-Succinyl-L-arginine  (cytosol)
   Genes: 2414 or 420

25. N2-succinyl-L-arginine iminohydrolase (decarboxylating) (rxn02927_c0), EC 2.6.1.69, 3.5.3.23
   2 H2O + 2 H+ + N2-Succinyl-L-arginine => CO2 + 2 NH3 + N2-Succinyl-L-ornithine  (cytosol)
   Genes: 1636

26. Urea-1-carboxylate amidohydrolase (rxn00002_c0), EC 3.5.1.54
   H2O + 3 H+ + Allophanate => 2 CO2 + 2 NH3  (cytosol)
   Genes: 2213 and 2212

27. Carbamoyl-phosphate:L-ornithine carbamoyltransferase (rxn01019_c0), EC 2.1.3.3
   Ornithine + Carbamoylphosphate => Phosphate + H+ + Citrulline  (cytosol)
   Genes: 455

28. rxn05124 (rxn05124_c0), EC 1.4.3.-, 1.4.3.M3
   H2O + O2 + gamma-L-Glutamylputrescine => NH3 + H2O2 + gamma-glutamyl-gamma-butyraldehyde  (cytosol)

29. L-ornithine carboxy-lyase (putrescine-forming) (rxn00470_c0), EC 4.1.1.17
   Ornithine + H+ => CO2 + Putrescine  (cytosol)